525328.13 (emmamglass/bacterialvaginosis_interactions): Lysine biosynthesis
Organism: Lactobacillus iners DSM 13335
4 reactions and 7 genes.
The model file names no subsystems; reactions are grouped by the subsystem or pathway that their identifiers have in BiGG, VMH, KEGG or MetaCyc, so a group may be only a fragment of its pathway.
Identifiers like lfe:LAF_0056 are KEGG genes, often of other species, which seem to stand in for this genome's matching genes.

reaction | equation | compartment | EC | gene rule | PMID
rxn01973_c: N-Succinyl-LL-2,6-diaminoheptanedioate amidohydrolase | N-Succinyl-L-2,6-diaminopimelate + H2O <=> Succinate + LL-2,6-Diaminopimelate | cytosol | 3.5.1.18 | lfe:LAF_0056 | -
rxn03086_c: Acetyl-L,L-diaminopimelate aminotransferase | N-acetyl-LL-2,6-diaminopimelate + 2-Oxoglutarate <=> L-2-Acetamido-6-oxopimelate + L-Glutamate | cytosol | 2.6.1.- | lfe:LAF_0136 | -
rxn02011_c: Udp-N-Acetylmuramoyl-L-Alanyl-D-Glutamate:(L)-Meso-2,6-Diaminoheptanedioate Gamma-Ligase (Adp-Forming) | meso-2,6-Diaminopimelate + ATP + UDP-N-acetylmuramoyl-L-alanyl-D-glutamate => UDP-N-acetylmuramoyl-L-alanyl-D-gamma-glutamyl-meso-2-6-diaminopimelate + ADP + Phosphate + H+ | cytosol | 6.3.2.13 | ljo:LJ_0565 | -
rxn13914_c: UDP-N-acetylmuramoyl-L-alanyl-D-glutamyl-meso-2,6-diaminopimeloyl-D-alanyl-D-alanine synthetase | UDP-N-acetylmuramoyl-L-alanyl-D-gamma-glutamyl-meso-2-6-diaminopimelate + ATP + Ala-Ala <=> ADP + Phosphate + H+ + UDP-N-acetylmuramoyl-L-alanyl-D-glutamyl-6-carboxy-L-lysyl-D-alanyl- D-alanine | cytosol | 6.3.2.10, 6.3.2.15 | lga:LGAS_0264 or rim:ROI_16740 or halk:CUU95_12670 or slac:SKTS_14590 | -